Starch and sucrose metabolism in an organism or community that the file does not name
Subsystem of cv_C_griseus (natJimenez/eukaryo_methods), a genome-scale metabolic model of an organism or community that the file does not name. It holds 5 reactions and 3 genes.
The model file names no subsystems; reactions are grouped by the subsystem or pathway that their identifiers have in BiGG, VMH, KEGG or MetaCyc, so a group may be only a fragment of its pathway.

reaction | equation | compartment | EC | gene rule | PMID
Maltodextrin glucosidase (maltotriose) | H2O + Maltotriose => D-Glucose + Maltose | cytosol | 3.2.1.20 | EGV97237_1 | -
Alpha glucosidase | H2O + Maltose => 2 D-Glucose | cytosol | 3.2.1.20 | EGV97237_1 | -
Alpha,alpha-trehalase | H2O + Trehalose => 2 D-Glucose | cytosol | 3.2.1.28 | EGW14471_1 | -
ADPglucose diphosphatase | ADPglucose + H2O => AMP + D-Glucose 1-phosphate + 2 H+ | cytosol | 3.6.1.13, 3.6.1.21, 3.6.1.9 | EGV95430_1 | -
Glucose-1-phosphate adenylyltransferase | ATP + D-Glucose 1-phosphate + H+ => ADPglucose + Diphosphate | cytosol | 2.7.7.27 | - | -